Geraniol degradation in Lactobacillus acidophilus
Subsystem of Lactobacillus acidophilus strain LA1 (Tjmoutinho/Lactobacillus), a genome-scale metabolic model of Lactobacillus acidophilus. It holds 3 reactions and 1 gene.
The model file names no subsystems; reactions are grouped by the subsystem or pathway that their identifiers have in BiGG, VMH, KEGG or MetaCyc, so a group may be only a fragment of its pathway.

reaction | equation | compartment | EC | gene rule | PMID
rxn07875_c: rxn07875 | H2O + NAD + Geranial <-> NADH + 2 H+ + Geranic acid | cytosol | 1.2.1.-, 1.2.1.86 | 1579__SBML_DOTPSBML_DOT__peg_._832 | -
rxn07876_c: rxn07876 | H2O + NAD + (R)-(+)-Citronellal <-> NADH + 2 H+ + Citronellate | cytosol | 1.2.1.- | 1579__SBML_DOTPSBML_DOT__peg_._832 | -
rxn07885_c: rxn07885 | H2O + NAD + (S)-(-)-Citronellal <-> NADH + 2 H+ + Citronellate | cytosol | 1.2.1.- | 1579__SBML_DOTPSBML_DOT__peg_._832 | -